pber (Chenmengpin/computational-biology): Glycerolipid metabolism
Organism: an organism or community that the file does not name
6 reactions and 3 genes.

1. triacylglycerol acylhydrolase (16:0/18:0/18:0) (TAGAH_pf_16_0_18_0_18_0)
   1-hexadecanoyl-2,3-dioctadecanoyl-sn-glycerol + H2O → diacylglycerol(plasmodium,C16:0,C18:0) + H+ + octadecanoate(n-C18:0)  (cytosol)
   Genes: PBANKA_082490 or PBANKA_092180 or PBANKA_101750

2. triacylglycerol acylhydrolase (18:0/18:1(9Z)/16:0) (TAGAH_pf_18_0_18_1_16_0)
   Triacylglycerol(18:0/18:1(9Z)/16:0)or1-palmitoyl-2-stearoyl-3-oleoyl-glycerol + H2O → diacylglycerol(plasmodium,C18:0,C18:1) + H+ + Hexadecanoate(n-C16:0)  (cytosol)
   Genes: PBANKA_082490 or PBANKA_092180 or PBANKA_101750

3. 1,2-diacyl-sn-glycerol acylhydrolase (C18:0, C18:1) (DAGAH180181)
   diacylglycerol(plasmodium,C18:0,C18:1) + H2O → 1-monoacylglycerol(18:0) + H+ + octadecenoate(n-C18:1)  (cytosol)
   Genes: PBANKA_082490 or PBANKA_092180 or PBANKA_101750

4. triacylglycerol acylhydrolase (18:1/18:2/18:2) (TAGAH_pf_18_1_18_2_18_2)
   1-(9Z-octadecenoyl)-2,3-di-(9Z,12Z-octadecadienoyl)-sn-glycerol + H2O → diacylglycerol(plasmodium,C18:1,C18:2) + H+ + linoleicacid(allcisC18:2)n-6  (cytosol)
   Genes: PBANKA_082490 or PBANKA_092180 or PBANKA_101750

5. triacylglycerol acylhydrolase (18:1/18:2/18:2) (TAGAH_pf_18_0_18_0_18_1)
   1,2-dioctadecanoyl-3-(9Z-octadecenoyl)-sn-glycerol + H2O → diacylglycerol(plasmodium,C18:0,C18:0) + H+ + octadecenoate(n-C18:1)  (cytosol)
   Genes: PBANKA_082490 or PBANKA_092180 or PBANKA_101750

6. 1,2-diacyl-sn-glycerol acylhydrolase (18:1,18:1) (DAGAH181181)
   diacylglycerol(plasmodium,C18:0,C18:2) + H2O → 1-monoacylglycerol(18:1) + H+ + octadecenoate(n-C18:1)  (cytosol)
   Genes: PBANKA_082490 or PBANKA_092180 or PBANKA_101750